One subsystem of KBase model GCF_000828475.1, a genome-scale metabolic model of Methyloceanibacter caenitepidi: 36 reactions and 36 genes.
The model file names no subsystems; reactions are grouped by the subsystem or pathway that their identifiers have in BiGG, VMH, KEGG or MetaCyc, so a group may be only a fragment of its pathway.

reaction | equation | compartment | EC | gene rule | PMID
IMP:diphosphate phospho-D-ribosyltransferase | PRPP + HYXN => PPi + H+ + IMP | cytosol | 2.4.2.8 | GL4_RS00035 | -
IMP:L-aspartate ligase (GDP-forming) | GTP + L-Aspartate + IMP => Phosphate + GDP + 2 H+ + Adenylosuccinate | cytosol | 6.3.4.4 | GL4_RS14525 | -
N6-(1,2-dicarboxyethyl)AMP AMP-lyase (fumarate-forming) | Adenylosuccinate <=> AMP + Fumarate | cytosol | 4.3.2.2 | GL4_RS08250 | -
1-(5'-Phosphoribosyl)-5-amino-4-(N-succinocarboxamide)-imidazole AMP-lyase | SAICAR <=> H+ + Fumarate + AICAR | cytosol | 4.3.2.2 | GL4_RS08250 | -
10-Formyltetrahydrofolate:5'-phosphoribosyl-5-amino-4-imidazolecarboxamide formyltransferase | 10-Formyltetrahydrofolate + AICAR <=> Tetrahydrofolate + FAICAR | cytosol | 2.1.2.3 | GL4_RS01765 | -
10-Formyltetrahydrofolate:5'-phosphoribosylglycinamide formyltransferase | 10-Formyltetrahydrofolate + GAR <=> H+ + Tetrahydrofolate + N-Formyl-GAR | cytosol | 2.1.2.2 | GL4_RS11720 | -
5'-Phosphoribosylformylglycinamide:L-glutamine amido-ligase (ADP-forming) | H2O + ATP + L-Glutamine + N-Formyl-GAR => ADP + Phosphate + L-Glutamate + H+ + 5'-Phosphoribosylformylglycinamidine | cytosol | 6.3.5.3 | GL4_RS08225 and GL4_RS08215 and GL4_RS08220 | -
2-(Formamido)-N1-(5-phosphoribosyl)acetamidine cyclo-ligase (ADP-forming) | ATP + 5'-Phosphoribosylformylglycinamidine <=> ADP + Phosphate + H+ + AIR | cytosol | 6.3.3.1 | GL4_RS11715 | -
IMP 1,2-hydrolase (decyclizing) | H2O + IMP <=> FAICAR | cytosol | 2.1.2.3, 3.5.4.10 | GL4_RS01765 | -
IMP:NAD+ oxidoreductase | H2O + NAD + IMP <=> NADH + H+ + XMP | cytosol | 1.1.1.205 | GL4_RS06175 and GL4_RS11835 | -
Xanthosine-5'-phosphate:L-glutamine amido-ligase (AMP-forming) | H2O + ATP + L-Glutamine + XMP => PPi + AMP + L-Glutamate + 3 H+ + GMP | cytosol | 6.3.5.2 | GL4_RS11810 | -
ATP:GMP phosphotransferase | ATP + H+ + GMP <=> ADP + GDP | cytosol | 2.7.4.8 | GL4_RS10475 | -
guanosine-3',5'-bis(diphosphate) 3'-diphosphohydrolase | H2O + Guanosine 3',5'-bis(diphosphate) => PPi + GDP | cytosol | 3.1.7.2 | GL4_RS09430 | -
ATP:AMP phosphotransferase | ATP + AMP + H+ <=> 2 ADP | cytosol | 2.7.4.3 | GL4_RS11070 | -
1-(5-Phospho-D-ribosyl)-5-amino-4-imidazolecarboxylate carboxy-lyase | H+ + 5'-Phosphoribosyl-4-carboxy-5-aminoimidazole => CO2 + AIR | cytosol | 4.1.1.21 | (GL4_RS14890 and GL4_RS14885) or GL4_RS14890 or GL4_RS14885 | -
rxn04457 | 5-Hydroxy-2-oxo-4-ureido-2,5-dihydro-1H-imidazole-5-carboxylate => CO2 + (R)-Allantoin | cytosol | - | - | -
AMP:diphosphate phospho-D-ribosyltransferase | PRPP + Adenine => PPi + AMP + H+ | cytosol | 2.4.2.7, 2.4.2.8 | GL4_RS13160 | -
5-phosphoribosylamine:diphosphate phospho-alpha-D-ribosyltransferase (glutamate-amidating) | H2O + L-Glutamine + PRPP => PPi + L-Glutamate + H+ + 5-Phosphoribosylamine | cytosol | 2.4.2.14 | GL4_RS10555 | -
5-Phospho-D-ribosylamine:glycine ligase (ADP-forming) | ATP + Glycine + 5-Phosphoribosylamine => ADP + Phosphate + H+ + GAR | cytosol | 6.3.4.13 | GL4_RS04660 | -
ATP:GDP phosphotransferase | ATP + GDP <=> ADP + GTP | cytosol | 2.7.4.6 | GL4_RS11735 | -
ATP:(d)GMP phosphotransferase | ATP + H+ + dGMP <=> ADP + dGDP | cytosol | 2.7.4.12, 2.7.4.8 | GL4_RS10475 | -
ATP:dGDP phosphotransferase | ATP + dGDP <=> ADP + dGTP | cytosol | 2.7.4.6 | GL4_RS11735 | -
dGTP triphosphohydrolase | H2O + dGTP <=> Deoxyguanosine + Triphosphate | cytosol | 3.1.5.1 | GL4_RS08805 | -
GMP:diphosphate 5-phospho-alpha-D-ribosyltransferase | PRPP + Guanine => PPi + H+ + GMP | cytosol | 2.4.2.22, 2.4.2.7, 2.4.2.8 | GL4_RS00035 | -
1-(5-Phosphoribosyl)-5-amino-4-carboxyimidazole:L-aspartate ligase (ADP-forming) | ATP + L-Aspartate + 5'-Phosphoribosyl-4-carboxy-5-aminoimidazole => ADP + Phosphate + H+ + SAICAR | cytosol | 6.3.2.6 | GL4_RS08230 | -
XMP:pyrophosphate phosphoribosyltransferase | PRPP + XAN => PPi + H+ + XMP | cytosol | 2.4.2.22, 2.4.2.8 | GL4_RS00035 | -
ATP:IDP phosphotransferase | ATP + IDP <=> ADP + ITP | cytosol | 2.7.4.6 | GL4_RS11735 | -
ADPribose ribophosphohydrolase | H2O + ADPribose => AMP + 2 H+ + ribose-5-phosphate | cytosol | 3.6.1.-, 3.6.1.13, 3.6.1.21 | GL4_RS15240 | -
ATP:sulfate adenylyltransferase | ATP + Sulfate <=> PPi + APS | cytosol | 2.7.7.4 | (GL4_RS04300 and GL4_RS11935 and GL4_RS09880) or (GL4_RS04305 and GL4_RS11930) | -
ATP:adenylylsulfate 3'-phosphotransferase | ATP + APS <=> ADP + 3-phosphoadenylylsulfate + H+ | cytosol | 2.7.1.25 | GL4_RS04305 and GL4_RS11930 | -
ATP:GTP 3'-diphosphotransferase | ATP + GTP <=> AMP + 2 H+ + Guanosine 5'-triphosphate,3'-diphosphate | cytosol | 2.7.6.5 | GL4_RS09430 | -
ATP diphosphate-lyase (cyclizing; 3',5'-cyclic-AMP-forming) | ATP => PPi + H+ + cAMP | cytosol | 4.6.1.1 | (GL4_RS00365 and GL4_RS06205 and GL4_RS07375 and GL4_RS06545 and GL4_RS11425 and GL4_RS06825 and GL4_RS14520) or (GL4_RS00365 and GL4_RS06205 and GL4_RS07375 and GL4_RS06545 and GL4_RS11425 and GL4_RS06825 and GL4_RS14520) | -
ATP:dAMP phosphotransferase | ATP + H+ + dAMP <=> ADP + dADP | cytosol | 2.7.4.11, 2.7.4.3 | GL4_RS11070 | -
ATP:dADP phosphotransferase | ATP + dADP <=> ADP + dATP | cytosol | 2.7.4.6 | GL4_RS11735 | -
2'-Deoxyadenosine 5'-triphosphate:oxydized-thioredoxin 2'-oxidoreductase | ATP + trdrd => H2O + dATP + trdox | cytosol | 1.17.4.2 | - | -
2'-Deoxyguanosine 5'-triphosphate:oxydized-thioredoxin 2'-oxidoreductase | GTP + trdrd => H2O + dGTP + trdox | cytosol | 1.17.4.2 | - | -

Subsystem: Purine metabolism